EMBL GEMs Bacteroides propionicifaciens DSM 19291 JCM 14649: Pyrimidine metabolism
Organism: Bacteroides propionicifaciens DSM 19291 JCM 14649
3 reactions and 3 genes.
The model file names no subsystems; reactions are grouped by the subsystem or pathway that their identifiers have in BiGG, VMH, KEGG or MetaCyc, so a group may be only a fragment of its pathway.

1. DCMP deaminase, EC 3.5.4.12
   DCMP + H+ + H2O <-> DUMP + Ammonium  (cytosol)
   Genes: WP_018109493.1

2. ITP:cytidine 5'-phosphotransferase, EC 2.7.1.48
   Cytidine + ITP -> CMP + H+ + IDP  (cytosol)
   Genes: WP_018108960.1

3. Uridine kinase (ITP:Uridine), EC 2.7.1.48
   ITP + Uridine -> H+ + IDP + UMP  (cytosol)
   Genes: WP_018108960.1 or WP_018109409.1

Genes: WP_018109493.1, WP_018108960.1, WP_018109409.1